One subsystem of Model Exported from COBRA Toolbox (emilpaulitz/PCM), a genome-scale metabolic model of Arabidopsis thaliana: 3 reactions and 2 genes.

1. IMP_L-Aspartate ligase, EC 6.3.4.4
   Guanosine triphosphate + Aspartate + Inosine 5-Monophosphate => Orthophosphate + Guanosine diphosphate + 2 H+, proton + adenylo-succinate  (chloroplast)
   Genes: H0E87_026867 or lcl_JACEGQ020000016.1_prot_KAH8485233.1_621
   Rhea 15753, 15754; KEGG R01135; MetaNetX MNXR192666

2. N6-(1,2-dicarboxyethyl)AMP AMP-lyase (fumarate-forming), EC 4.3.2.2
   adenylo-succinate => Adenosine 5-monophosphate + Fumarate  (chloroplast)
   Rhea 16853, 16854; KEGG R01083; MetaNetX MNXR190613

3. ATP:AMP phosphotransferase, EC 2.7.4.3
   Adenosine 5-triphosphate + Adenosine 5-monophosphate <=> 2 Adenosine 5-diphosphate  (chloroplast)
   Rhea 12973, 12974; KEGG R00127; MetaNetX MNXR95450

Genes: H0E87_026867, lcl_JACEGQ020000016.1_prot_KAH8485233.1_621

Subsystem: MetaCyc:adenosine ribonucleotides de novo biosynthesis